BiGGr 562_45686: Exchange and demand reactions
Organism: Escherichia coli (genome 562.45686)
337 reactions.

Boundary reactions, extracellular space, both ways: hydrogenphosphate; carbon dioxide; iron(3+); hydron; manganese(2+); iron(2+); D-glucopyranose; zinc(2+); magnesium(2+); cob(I)alamin(1-); calcium(2+); nickel(2+); copper(2+); selenate; cobalt(2+); water; molybdate; sulfate; ammonium; potassium(1+); sodium(1+); chloride; dioxygen; tungstate; selenite(2-).

Boundary reactions, extracellular space, leaves the system: L-methionine; L-methionine (S)-S-oxide; N-acetyl-D-glucosamine; cellobiose; (R)-carnitine; hypoxanthine; L-isoleucine zwitterion; choline; (S)-lactate; L-leucine zwitterion; D-gluconate; nitrate; L-ornithinium(1+); L-glutamine; L-proline; glycerol; D-mannopyranose; adenine; gamma-aminobutyric acid; acetate; 2-oxoglutarate(2-); L-alanine; L-argininium(1+); L-aspartate(1-); pyruvate; succinate(2-); thymidine; D-ribofuranose; L-tyrosine; cytidine; 2'-deoxycytidine; fumarate(2-); D-glucitol; L-glutamate(1-); guanine; biotinate; 1,4-butanediammonium; spermidine(3+); thymine; xanthosine; 1-(5-hydroxy-2-oxo-2,3-dihydroimidazol-4-yl)urea; uracil; L-valine zwitterion; 7H-xanthine; 2'-deoxyguanosine; aldehydo-L-arabinose; beta-D-fructofuranose; alpha-D-galactose; D-xylopyranose; 2'-deoxyuridine; formate; glycine; dihydrogen; L-lysinium(1+); L-serine; thiamine(1+); L-tryptophan zwitterion; 2'-deoxyinosine; FMN; glutathione disulfide(2-); trimethylamine N-oxide; acetaldehyde; melibiose; sucrose; alpha,alpha-trehalose; palmitoleate; (R)-lactate; myristoleate; hydrogen sulfide; glutathionate(1-); meso-2,6-diaminopimelic acid dizwitterion; N-acetyl-beta-neuraminate; adenosine 5'-monophosphate(2-); dihydroxyacetone; alpha-L-fucose; D-Methionine; L-tartrate(2-); taurine; Maltopentaose; D-glyceraldehyde; D-glucopyranuronate; NMN(-); carbamimidic acid; beta-D-fructofuranose 6-phosphate(2-); L-rhamnopyranose; tetradecanoate; glycolate; D-glucopyranose 6-phosphate(2-); 2-dehydro-3-deoxy-D-gluconate; S-methyl-L-methionine; galactarate(2-); L-idonate; 3H-indole; trans-3-coumarate; acetoacetate; N-acetyl-D-mannosamine; aldehydo-D-galacturonate; adenosine; inosine; sn-glycerol 3-phosphate(2-); butyrate; lactose; octadecanoate; nicotinate; 2'-deoxyadenosine; D-serine; alpha-D-glucosamine 6-phosphate(1-); cadaverine(2+); oleate; cyanate; D-galactonate; glycine betaine; sulfite; L-ascorbic acid; beta-alanine; agmatinium(2+); myo-inositol hexakisphosphate(12-); hydrogenphosphite; hexanoate; L-lyxopyranose; N-Acetylmuramate; decanoate; aldehydo-D-allose; octanoate; 4-(trimethylammonio)butanoate; L-xylulose; GDP(3-); GTP(4-); trimethylammonium; D-fructofuranuronate; Maltotriose; cobinamide; Aerobactin; Coprogen; methane; cobamamide; propionate; nitric oxide; Flavin adenine dinucleotide oxidized; methanol; Fe(III)dicitrate; Fe(III)hydroxamate; Ferrichrome; Fe-enterobactin; Generic ferrioxamine-Fe-III; 3'-AMP(2-); guanosine 3'-monophosphate(2-); 3'-UMP(2-); D-glycerate; (enterobacterial common antigen)x4 core oligosaccharide lipid A.

Boundary reactions, extracellular space, leaves the system: (R)-malate(2-); mercury(2+); ferroheme b(2-); methanesulfonate; 2',3'-cyclic AMP(1-); 2',3'-cyclic GMP(1-); 2',3'-cyclic UMP(1-); sulfonatoacetate; butane-1-sulfonate; ethanesulfonate; tyraminium; IMP(2-); Fe(III)hydoxamate, unloaded; 2,3-diaminopropionate; cadmium(2+); enterobactin; Ferrichrome minus Fe(III); L-cysteinylglycine zwitterion; N,N'-diacetylchitobiose; guanosine 5'-monophosphate(2-); hydrogen peroxide; uridine 5'-monophosphate(2-); pyridoxaminium(1+); fructosyllysine(1+); Phosphoethanolamine KDO(2)-lipid (A); Hepta-acylated core oligosaccharide lipid A (E. coli); ethanolaminium(1+); hexadecanoate; D-glucarate(2-); D-alanine; D-mannitol; maltose; (R)-pantothenate; L-asparagine; citrate(3-); (S)-malate(2-); nitrite; 2-ammonio-2-deoxy-D-glucopyranose; myo-inositol; L-phenylalanine zwitterion; L-threonine zwitterion; uridine; dodecanoate; D-ribofuranose 5-phosphate(2-); glycerol 2-phosphate(2-); Hepta-acylated KDO(2)-lipid (A); cytidine 5'-monophosphate(2-); Maltohexaose; cytosine; ethanol; glycerophosphatidylethanolamine; phenylacetaldehyde; L-histidine zwitterion; dimethyl sulfoxide; (S)-propane-1,2-diol; 3-phenylpropionate; N-acetyl-alpha-D-glucosamine 1-phosphate(2-); galactitol; 1-phosphonato-alpha-D-glucuronate(3-); O-phosphonato-L-threonine(2-); formaldehyde; pyridoxine; N-acetyl-alpha-D-galactosamine; sulfur dioxide; dimethyl sulfide; N-acetyl-alpha-D-galactosamine 1-phosphate(2-); hydrogen cyanide; O(4)-phosphonatotyrosine(2-); UDP-N-acetyl-alpha-D-glucosamine(2-); UDP-N-acetyl-alpha-D-galactosamine(2-); UDP-alpha-D-glucose(2-); UDP-alpha-D-galactose(2-); UDP-alpha-D-glucuronate(3-); 1,4-alpha-D-glucan; O-phosphonato-L-serine(2-); 5'-xanthylate(2-); 2'-deoxyadenosine 5'-monophosphate(2-); 2'-deoxyinosine 5'-phosphate(2-); isethionate; arsenite(3-); thiocyanate; Ferric 2,3-dihydroxybenzoylserine; Ferroxamine minus Fe(3); choline alfoscerate; sn-glycero-3-phosphoglycerol(1-); 1-(sn-glycero-3-O-phosphonato)-1D-myo-inositol; sn-glycero-3-phosphoserine(1-); 2-phenylethanaminium; 3,4-dihydroxyphenylacetaldehyde; L-cysteine zwitterion; guanosine; orotate; 2-(alpha-D-mannosyl)-D-glycerate; L-methionine (R)-S-oxide; 2'-deoxyguanosine 5'-monophosphate(2-); (4-hydroxyphenyl)acetaldehyde; 3-(3-hydroxyphenyl)propanoate; alpha-D-mannose 6-phosphate(2-); Thiosulfate; dinitrogen oxide; Maltotetraose; D-alanyl-D-alanine zwitterion; dTMP(2-); (R)-lipoic acid; pyridoxal; D-glucopyranose 1-phosphate(2-); L-prolinylglycine zwitterion; beta-D-galactose; dUMP(2-); (R)-propane-1,2-diol; superoxide; alpha-D-galactose 1-phosphate(2-); 2'-deoxycytosine 5'-monophosphate(2-); 2',3'-cyclic CMP(1-); 3'-CMP(2-); 7H-purine-2,6,8-triol; shikimate; Coprogen unloaded (no Fe(III)); silver(1+); D-cysteine zwitterion; O-acetyl-L-serine; copper(1+); aerobactinate(3-); dopaminium(1+); D-tartrate(2-); L-galactonate; L-homoserine; (S)-carnitine; L-alanine-D-glutamate-meso-2,6-diaminoheptanedioate-D-alanine; 5-dehydro-D-gluconate; L-alanine-D-glutamate-meso-2,6-diaminoheptanedioate; psicosyllysine(1+); N-Acetyl-D-glucosamine(anhydrous)N-Acetylmuramic acid; propanal; L-alanyl-D-glutamate(1-); S-methyl-5-thio-D-ribofuranose; L-alanyl-L-glutamate(1-); tetracycline zwitterion; minocycline zwitterion; hydroquinone O-beta-D-glucopyranoside; D-xylonate; (2R,4S)-2-methyltetrahydrofuran-2,3,3,4-tetrol; doxorubicin; 3-sulfopropanediol(1-); caesium(1+); Fusidic acid; methylphosphonate(1-); chloramphenicol; novobiocin; 2-deoxy-D-glucopyranose.

Boundary reactions, extracellular space, leaves the system: 6-sulfo-alpha-D-quinovose(1-); N-(4-aminobenzoyl)-L-glutamate; rifampicin; 1-O-methyl-Beta-D-glucuronate; (-)-quinic acid; 3-hydroxypropionate.

Boundary reactions, cytosol, leaves the system: S-adenosyl-4-methylthio-2-oxobutanoate; 5-deoxy-D-ribose; oxamate; ammonioacetaldehyde; p-cresol; (2R,4S)-2-methyltetrahydrofuran-2,3,3,4-tetrol.